Reactions with no subsystem in Haemophilus somnus (strain 129Pt) (part 3 of 4)
Subsystem of Path2Models BMID000000140223, a genome-scale metabolic model of Haemophilus somnus (strain 129Pt). It holds 594 reactions and 370 genes.

reaction | equation | compartment | EC | gene rule | PMID
MNXR64080_i | H(+) + a cis-delta5-3-oxo-C24:1-[acp] + NADPH <=> a cis-delta5-3-hydroxyC24:1-[acp] + NADP(+) | intracellular | 1.1.1.100 | - | -
MNXR20971_i | H(+) + a trans-Δ3-cis-Δ9-hexadecenoyl-[acp] + NADPH <=> NADP(+) + a palmitoleoyl-[acp] | intracellular | 1.3.1.10 | - | -
MNXR36778_i | a 3-oxo-cis-vaccenoyl-[acp] + CO(2) + holo-[acyl-carrier protein] <=> a palmitoleoyl-[acp] + a malonyl-[acp] | intracellular | 2.3.1.179 | - | -
MNXR37888_i | H2O + a palmitoleoyl-[acp] <=> H(+) + holo-[acyl-carrier protein] + palmitoleate | intracellular | 3.1.2.14 | - | -
MNXR37884_i | CO(2) + a 3-oxo-myristoyl-[acp] + holo-[acyl-carrier protein] <=> a dodecanoyl-[acp] + a malonyl-[acp] | intracellular | 2.3.1.41 | - | -
MNXR37881_i | CO(2) + a 3-oxo-octanoyl-[acp] + holo-[acyl-carrier protein] <=> a malonyl-[acp] + a hexanoyl-[acp] | intracellular | 2.3.1.41 | - | -
MNXR24531_i | CoA + CO(2) + a 3-oxo-behenoyl-[acp] <=> icosanoyl-CoA(4-) + a malonyl-[acp] | intracellular | 2.3.1.41 | MetaCyc_GJ7V_108_MONOMER or MetaCyc_GJ7V_111_MONOMER or MetaCyc_GJ7V_171_MONOMER or MetaCyc_GJ7V_694_MONOMER | -
MNXR37882_i | CO(2) + a 3-oxo-decanoyl-[acp] + holo-[acyl-carrier protein] <=> an octanoyl-[acp] + a malonyl-[acp] | intracellular | 2.3.1.41 | - | -
MNXR63794_i | H(+) + an octanoyl-[acp] + malonyl-CoA <=> CoA + CO(2) + a 3-oxo-decanoyl-[acp] | intracellular | 2.3.1.41 | MetaCyc_GJ7V_108_MONOMER or MetaCyc_GJ7V_111_MONOMER or MetaCyc_GJ7V_171_MONOMER or MetaCyc_GJ7V_694_MONOMER | -
MNXR63219_i | H(+) + a 2(R)-hydroperoxy fatty acid <=> CO(2) + H2O + fatty aldehyde | intracellular | - | - | -
MNXR63788_i | H(+) + a palmitoyl-[acp] + malonyl-CoA <=> a 3-oxo-stearoyl-[acp] + CoA + CO(2) | intracellular | 2.3.1.41 | MetaCyc_GJ7V_108_MONOMER or MetaCyc_GJ7V_111_MONOMER or MetaCyc_GJ7V_171_MONOMER or MetaCyc_GJ7V_694_MONOMER | -
RXN3O-1803 | a palmitoyl-[acp] + a malonyl-[acp] <=> a 3-oxo-stearoyl-[acp] + CO(2) + holo-[acyl-carrier protein] | intracellular | - | - | -
MNXR23932_i | H(+) + a 3-oxo-stearoyl-[acp] + NADPH <=> a (R)-3-hydroxystearoyl-[acp] + NADP(+) | intracellular | 1.1.1.100 | - | -
MNXR23933_i | a trans-octadec-2-enoyl-[acp] + H2O <=> a (R)-3-hydroxystearoyl-[acp] | intracellular | 4.2.1.59 | - | -
MNXR62733_i | H(+) + NADPH + 3-oxo-eicosatrienoyl-CoA <=> NADP(+) + 3-hydroxy-eicosatrienoyl-CoA | intracellular | 1.1.1.100 | MetaCyc_GJ7V_110_MONOMER or MetaCyc_GJ7V_173_MONOMER | -
MNXR23864_i | H(+) + NADPH + a 3-oxo-hexanoyl-[acp] <=> an (R)-3-hydroxyhexanoyl-[acp] + NADP(+) | intracellular | 1.1.1.100 | - | -
MNXR23865_i | H2O + a trans hex-2-enoyl-[acp] <=> an (R)-3-hydroxyhexanoyl-[acp] | intracellular | 4.2.1.59 | - | -
MNXR20969_i | H(+) + a 3-oxo-cis-Δ9-hexadecenoyl-[acp] + NADPH <=> a 3R-hydroxy cis Δ9-hexadecenoyl-[acp] + NADP(+) | intracellular | 1.1.1.100 | - | -
MNXR20970_i | a 3R-hydroxy cis Δ9-hexadecenoyl-[acp] <=> a trans-Δ3-cis-Δ9-hexadecenoyl-[acp] + H2O | intracellular | 4.2.1.59 | - | -
MNXR62742_i | H(+) + NADPH + a 3-oxo-docosapentaenoyl [acp] <=> NADP(+) + 3R-hydroxy-docosapentaenoyl [acp] | intracellular | 1.1.1.100 | - | -
MNXR64056_i | H(+) + a cis,cis-delta7,25-3-oxo-C44:2-[acp] + NADPH <=> a cis,cis-delta7,25-3-hydroxyC44:2-[acp] + NADP(+) | intracellular | 1.1.1.100 | MetaCyc_GJ7V_110_MONOMER or MetaCyc_GJ7V_173_MONOMER | -
MNXR64017_i | H(+) + a cis,cis-delta15,33-3-oxo-C52:2-[acp] + NADPH <=> a cis,cis-delta15,33-3-hydroxy C52:2-[acp] + NADP(+) | intracellular | 1.1.1.100 | MetaCyc_GJ7V_110_MONOMER or MetaCyc_GJ7V_173_MONOMER | -
MNXR64024_i | H(+) + a cis,cis-delta5,23-3-oxo-C42:2-[acp] + NADPH <=> a cis,cis-delta5,23-3-hydroxyC42:2-[acp] + NADP(+) | intracellular | 1.1.1.100 | MetaCyc_GJ7V_110_MONOMER or MetaCyc_GJ7V_173_MONOMER | -
MNXR64091_i | H(+) + a cis,cis-delta19,31-3-oxo-C50:2-[acp] + NADPH <=> a cis,cis-delta19,31-3-hydroxyC50:2-[acp] + NADP(+) | intracellular | 1.1.1.100 | MetaCyc_GJ7V_110_MONOMER or MetaCyc_GJ7V_173_MONOMER | -
MNXR21510_i | H(+) + a 3-oxo-pimelyl-[acp] methyl ester + NADPH <=> a 3R-hydroxypimelyl-[acp] methyl ester + NADP(+) | intracellular | 1.1.1.100 | - | -
MNXR64040_i | H(+) + a cis,cis-delta7,19-3-oxo-C38:2-[acp] + NADPH <=> a cis,cis-delta7,19-3-hydroxyC38:2-[acp] + NADP(+) | intracellular | 1.1.1.100 | MetaCyc_GJ7V_110_MONOMER or MetaCyc_GJ7V_173_MONOMER | -
MNXR64074_i | H(+) + a cis,cis-delta21,39-3-oxo-C58:2-[acp] + NADPH <=> a cis,cis-delta21,39-3-hydroxyC58:2-[acp] + NADP(+) | intracellular | 1.1.1.100 | MetaCyc_GJ7V_110_MONOMER or MetaCyc_GJ7V_173_MONOMER | -
MNXR64085_i | H(+) + a cis,cis-delta11,29-3-oxo-C48:2-[acp] + NADPH <=> a cis,cis-delta11,29-3-hydroxy C48:2-[acp] + NADP(+) | intracellular | 1.1.1.100 | MetaCyc_GJ7V_110_MONOMER or MetaCyc_GJ7V_173_MONOMER | -
MNXR20965_i | H(+) + a 3-oxo-cis-Δ7-tetradecenoyl-[acp] + NADPH <=> a 3R-hydroxy cis Δ7-tetradecenoyl-[acp] + NADP(+) | intracellular | 1.1.1.100 | MetaCyc_GJ7V_110_MONOMER or MetaCyc_GJ7V_173_MONOMER | -
MNXR20966_i | a 3R-hydroxy cis Δ7-tetradecenoyl-[acp] <=> a trans-Δ3-cis-Δ7-tetradecenoyl-[acp] + H2O | intracellular | 4.2.1.59 | - | -
MNXR23892_i | H(+) + a 3-oxo-cis-vaccenoyl-[acp] + NADPH <=> a (R)-3-hydroxy-cis-vaccenoyl-[acp] + NADP(+) | intracellular | 1.1.1.100 | - | -
MNXR23893_i | a (R)-3-hydroxy-cis-vaccenoyl-[acp] <=> a cis-vaccen-2-enoyl-[acp] + H2O | intracellular | 4.2.1.59 | - | -
MNXR64031_i | H(+) + a cis,cis-delta13,25-3-oxo-C44:2-[acp] + NADPH <=> a cis,cis-delta13,25-3-hydroxyC44:2-[acp] + NADP(+) | intracellular | 1.1.1.100 | MetaCyc_GJ7V_110_MONOMER or MetaCyc_GJ7V_173_MONOMER | -
MNXR64043_i | H(+) + a cis-delta21-3-oxo-C40:1-[acp] + NADPH <=> a cis-delta21-3-hydroxyC40:1-[acp] + NADP(+) | intracellular | 1.1.1.100 | - | -
MNXR23882_i | H(+) + NADPH + a 3-oxo-palmitoyl-[acp] <=> an (R)-3-hydroxypalmitoyl-[acp] + NADP(+) | intracellular | 1.1.1.100 | - | -
MNXR20008_i | H2O + a trans hexadecenoyl-[acp] <=> an (R)-3-hydroxypalmitoyl-[acp] | intracellular | 4.2.1.59 | - | -
MNXR64021_i | H(+) + a cis-delta11-3-oxo-C30:1-[acp] + NADPH <=> a cis-delta11-3-hydroxyC30:1-[acp] + NADP(+) | intracellular | 1.1.1.100 | - | -
MNXR64035_i | H(+) + a cis-delta9-3-oxo-C28:1-[acp] + NADPH <=> a cis-delta9-3-hydroxyC28:1-[acp] + NADP(+) | intracellular | 1.1.1.100 | - | -
MNXR64079_i | H(+) + a cis,cis-delta17,29-3-oxo-C48:2-[acp] + NADPH <=> a cis,cis-delta17,29-3-hydroxyC48:2-[acp] + NADP(+) | intracellular | 1.1.1.100 | MetaCyc_GJ7V_110_MONOMER or MetaCyc_GJ7V_173_MONOMER | -
MNXR47463_i | CO(2) + an acetoacetyl-[acp] + holo-[acyl-carrier protein] <=> acetyl-[acyl-carrier protein] + a malonyl-[acp] | intracellular | 2.3.1.41 | - | -
MNXR37931_i | a cis-Δ3-decenoyl-[acp] + a malonyl-[acp] <=> a 3-oxo-cis-Δ5-dodecenoyl-[acp] + CO(2) + holo-[acyl-carrier protein] | intracellular | - | - | -
MNXR37883_i | CO(2) + a 3-oxo-dodecanoyl-[acp] + holo-[acyl-carrier protein] <=> a decanoyl-[acp] + a malonyl-[acp] | intracellular | 2.3.1.41 | - | -
MNXR63795_i | H(+) + a decanoyl-[acp] + malonyl-CoA <=> CoA + CO(2) + a 3-oxo-dodecanoyl-[acp] | intracellular | 2.3.1.41 | MetaCyc_GJ7V_108_MONOMER or MetaCyc_GJ7V_111_MONOMER or MetaCyc_GJ7V_171_MONOMER or MetaCyc_GJ7V_694_MONOMER | -
MNXR63793_i | H(+) + a hexanoyl-[acp] + malonyl-CoA <=> CoA + CO(2) + a 3-oxo-octanoyl-[acp] | intracellular | 2.3.1.41 | MetaCyc_GJ7V_108_MONOMER or MetaCyc_GJ7V_111_MONOMER or MetaCyc_GJ7V_171_MONOMER or MetaCyc_GJ7V_694_MONOMER | -
MNXR63796_i | H(+) + a dodecanoyl-[acp] + malonyl-CoA <=> CoA + CO(2) + a 3-oxo-myristoyl-[acp] | intracellular | 2.3.1.41 | MetaCyc_GJ7V_108_MONOMER or MetaCyc_GJ7V_111_MONOMER or MetaCyc_GJ7V_171_MONOMER or MetaCyc_GJ7V_694_MONOMER | -
MNXR55224_i | H(+) + 1,4-dihydroxy-2-naphthoate + all-trans-Octaprenyl diphosphate <=> diphosphate(3-) + CO(2) + 2-demethylmenaquinol-8 | intracellular | 2.5.1.74 | MetaCyc_GJ7V_231_MONOMER | -
MNXR63792_i | H(+) + a butyryl-[acp] + malonyl-CoA <=> CoA + CO(2) + a 3-oxo-hexanoyl-[acp] | intracellular | 2.3.1.41 | MetaCyc_GJ7V_108_MONOMER or MetaCyc_GJ7V_111_MONOMER or MetaCyc_GJ7V_171_MONOMER or MetaCyc_GJ7V_694_MONOMER | -
MNXR37880_i | CO(2) + a 3-oxo-hexanoyl-[acp] + holo-[acyl-carrier protein] <=> a butyryl-[acp] + a malonyl-[acp] | intracellular | 2.3.1.41 | - | -
MNXR23948_i | H(+) + NADH(2-) + a crotonyl-[acp] <=> a butyryl-[acp] + NAD(+) | intracellular | 1.3.1.9 | MetaCyc_GJ7V_691_MONOMER | -
MNXR9751_i: galactitol-1-phosphate:NAD+ oxidoreductase | H(+) + NADH(2-) + L-tagatofuranose 6-phosphate(2-) <=> galactitol 1-phosphate + NAD(+) | intracellular | 1.1.1.251 | MetaCyc_GJ7V_1183_MONOMER | -
MNXR55548_i: Dihydrolipoamide:NAD+ oxidoreductase | H(+) + NADH(2-) + lipoamide <=> (R)-dihydrolipoamide + NAD(+) | intracellular | 1.8.1.4 | MetaCyc_GJ7V_1134_MONOMER | -
MNXR61473_i | H(+) + NADH(2-) + a [lipoyl-carrier protein] N6-lipoyl-L-lysine <=> a [lipoyl-carrier protein] N6-dihydrolipoyl-L-lysine + NAD(+) | intracellular | 1.8.1.4 | MetaCyc_GJ7V_1134_MONOMER | -
MNXR22918_i | H(+) + NADH(2-) + an [apo BCAA dehydrogenase E2 protein] N6-lipoyl-L-lysine <=> an [apo BCAA dehydrogenase E2 protein] N6-dihydrolipoyl-L-lysine + NAD(+) | intracellular | 1.8.1.4 | - | -
MNXR19382_i | isobutyryl-CoA + an [apo BCAA dehydrogenase E2 protein] N6-dihydrolipoyl-L-lysine <=> an [apo BCAA dehydrogenase E2 protein] N6-S-[2-methylpropanoyl]dihydrolipoyl-L-lysine + CoA | intracellular | 2.3.1.168 | - | -
MNXR61463_i | H(+) + 3-methyl-2-oxobutanoate + an [apo BCAA dehydrogenase E2 protein] N6-lipoyl-L-lysine <=> an [apo BCAA dehydrogenase E2 protein] N6-S-[2-methylpropanoyl]dihydrolipoyl-L-lysine + CO(2) | intracellular | 1.2.4.4 | - | -
MNXR64018_i | a cis-delta19-C38:1-[acp] + a malonyl-[acp] <=> a cis-delta21-3-oxo-C40:1-[acp] + CO(2) + holo-[acyl-carrier protein] | intracellular | 2.3.1.41 | - | -
MNXR37887_i | H2O + a palmitoyl-[acp] <=> H(+) + palmitate + holo-[acyl-carrier protein] | intracellular | 3.1.2.14 | - | -
MNXR64033_i | a cis-delta7-C26:1-[acp] + a malonyl-[acp] <=> a cis-delta9-3-oxo-C28:1-[acp] + CO(2) + holo-[acyl-carrier protein] | intracellular | 2.3.1.41 | - | -
MNXR38007_i | 1-palmitoyl-sn-glycerol 3-phosphate + a palmitoyl-[acp] <=> dipalmitoyl phosphatidate + holo-[acyl-carrier protein] | intracellular | 2.3.1.51 | MetaCyc_GJ7V_522_MONOMER | -
MNXR63775_i | H2O + a stearoyl-[acp] <=> H(+) + stearate + holo-[acyl-carrier protein] | intracellular | 3.1.2.14 | - | -
MNXR37790_i | a 3-oxo-petroslinoyl-[acp] + CO(2) + holo-[acyl-carrier protein] <=> a Δ4-hexadecenoyl-[acp] + a malonyl-[acp] | intracellular | - | - | -
MNXR62388_i | a 3-oxo-glutaryl-[acp] methyl ester + CoA + CO(2) <=> a malonyl-[acp] + malonyl-CoA methyl ester | intracellular | 2.3.1.180 | - | -
MNXR62017_i | H(+) + holo-[acyl-carrier protein] + malonyl-CoA <=> CoA + a malonyl-[acp] | intracellular | 2.3.1.39 | MetaCyc_GJ7V_172_MONOMER | -
MNXR3956_i: 3-methyl-2-oxobutanoate:NAD+ oxidoreductase (CoA-mehtylpropanoylating) | CoA + 3-methyl-2-oxobutanoate + NAD(+) <=> NADH(2-) + CO(2) + isobutyryl-CoA | intracellular | 1.2.1.25 | - | -
MNXR62024_i | H(+) + isobutyryl-CoA + FAD <=> H(+) + FADH2 + methylacrylyl-CoA | intracellular | 1.3.8.- | - | -
MNXR62029_i | H2O + methylacrylyl-CoA <=> 3-hydroxy-2-methylpropanoyl-CoA(4-) | intracellular | 4.2.1.17 | - | -
MNXR5724_i: 3-Hydroxy-2-methylpropanoyl-CoA hydrolase | H(+) + CoA + 3-hydroxy-2-isobutyrate <=> 3-hydroxy-2-methylpropanoyl-CoA(4-) + H2O | intracellular | 3.1.2.4 | - | -
MNXR22349_i | NADH(2-) + H2O <=> (6R)-6beta-hydroxy-1,4,5,6-tetrahydronicotinamide adenine dinucleotide | intracellular | - | - | -
MNXR22348_i | NADH(2-) + H2O <=> (6S)-6beta-hydroxy-1,4,5,6-tetrahydronicotinamide adenine dinucleotide | intracellular | - | - | -
MNXR22917_i | H(+) + NADH(2-) + a [2-oxoglutarate dehydrogenase E2 protein] N6-lipoyl-L-lysine <=> a [2-oxoglutarate dehydrogenase E2 protein] N6-dihydrolipoyl-L-lysine + NAD(+) | intracellular | 1.8.1.4 | - | -
MNXR23934_i | H(+) + NADH(2-) + a trans-octadec-2-enoyl-[acp] <=> a stearoyl-[acp] + NAD(+) | intracellular | 1.3.1.9 | MetaCyc_GJ7V_691_MONOMER | -
MNXR23949_i | H(+) + NADH(2-) + a trans hex-2-enoyl-[acp] <=> a hexanoyl-[acp] + NAD(+) | intracellular | 1.3.1.9 | - | -
MNXR23952_i | H(+) + NADH(2-) + a trans dodec-2-enoyl-[acp] <=> a dodecanoyl-[acp] + NAD(+) | intracellular | 1.3.1.9 | - | -
MNXR23951_i | H(+) + NADH(2-) + a trans-Δ2-decenoyl-[acp] <=> a decanoyl-[acp] + NAD(+) | intracellular | 1.3.1.9 | - | -
MNXR23954_i | H(+) + NADH(2-) + a trans hexadecenoyl-[acp] <=> a palmitoyl-[acp] + NAD(+) | intracellular | 1.3.1.9 | - | -
MNXR56671_i: acyl-[acyl-carrier-protein]:NAD+ oxidoreductase | H(+) + NADH(2-) + a trans-2-enoyl-[acyl-carrier protein] <=> NAD(+) + acyl-[acyl-carrier protein] | intracellular | 1.3.1.9 | MetaCyc_GJ7V_691_MONOMER | -
MNXR23950_i | H(+) + NADH(2-) + a trans oct-2-enoyl-[acp] <=> an octanoyl-[acp] + NAD(+) | intracellular | 1.3.1.9 | - | -
MNXR26379_i | 2 H(+) + NADH(2-) + urate <=> 9H-xanthine + H2O + NAD(+) | intracellular | 1.17.1.4 | - | -
MNXR8037_i: fluoroacetaldehyde:NAD+ oxidoreductase | H2O + fluoroacetaldehyde + NAD(+) <=> 2 H(+) + NADH(2-) + fluoroacetate | intracellular | 1.2.1.69 | - | -
MNXR22345_i | H(+) + NADH(2-) + 3-[(3aS,4S,5R,7aS)-5-hydroxy-7a-methyl-1-oxo-octahydro-1H-inden-4-yl]-3-oxopropanoyl-CoA <=> NAD(+) + 3-[(3aS,4S,5R,7aS)-5-hydroxy-7a-methyl-1-oxo-octahydro-1H-inden-4-yl]-3-hydroxypropanoyl-CoA | intracellular | 1.1.1.35 | - | -
MNXR22344_i | H2O + (2E)-3-[(3aS,4S,5R,7aS)-5-hydroxy-7a-methyl-1-oxo-octahydro-1H-inden-4-yl]prop-2-enoyl-CoA <=> 3-[(3aS,4S,5R,7aS)-5-hydroxy-7a-methyl-1-oxo-octahydro-1H-inden-4-yl]-3-hydroxypropanoyl-CoA | intracellular | 4.2.1.- | - | -
MNXR62675_i | H(+) + NADH(2-) + propanoyl-CoA <=> CoA + NAD(+) + propanal | intracellular | 1.2.1.- | - | -
MNXR57617_i: 8-oxo-dGTP diphosphohydrolase | H(+) + H2O + 8-oxo-dGTP <=> 2 H(+) + diphosphate(3-) + 8-oxo-dGMP | intracellular | 3.6.1.55 | MetaCyc_GJ7V_1025_MONOMER | -
MNXR55347_i | diphosphate(3-) + AMP + α-linolenoyl-CoA <=> CoA + ATP + alpha-linolenate | intracellular | 6.2.1.3 | MetaCyc_GJ7V_767_MONOMER | -
MNXR62726_i | diphosphate(3-) + AMP + eicosapentaenoyl-CoA <=> CoA + all-cis-5,8,11,14,17-icosapentaenoate + ATP | intracellular | 6.2.1.3 | MetaCyc_GJ7V_767_MONOMER | -
MNXR1994_i | caprate + CoA + ATP <=> diphosphate(3-) + AMP + decanoyl-CoA | intracellular | 6.2.1.3 | - | -
MNXR1984_i | H2O + decanoyl-CoA <=> H(+) + caprate + CoA | intracellular | 3.1.2.2, 3.1.2.20 | - | -
RXN66-483 | a 2-methyl branched 2,3,4-saturated fatty acid: + CoA + ATP <=> a 2-methyl branched 2,3,4-saturated fatty acyl-CoA: + diphosphate(3-) + AMP | intracellular | - | - | -
MNXR2015_i | diphosphate(3-) + AMP + linoleoyl-CoA(4-) <=> CoA + linoleate + ATP | intracellular | 6.2.1.3 | MetaCyc_GJ7V_767_MONOMER | -
MNXR64141_i | diphosphate(3-) + AMP + a 3-methyl-branched 2,3,4-saturated fatty acyl-CoA <=> CoA + ATP + a 3-methyl-branched 2,3,4-saturated fatty acid | intracellular | 6.2.1.- | - | -
MNXR22988_i | diphosphate(3-) + AMP + acyl-CoA <=> CoA + ATP + oleate | intracellular | 6.2.1.3 | MetaCyc_GJ7V_767_MONOMER | -
MNXR2010_i | diphosphate(3-) + AMP + oleoyl-CoA(4-) <=> CoA + ATP + oleate | intracellular | 6.2.1.3 | MetaCyc_GJ7V_767_MONOMER | -
MNXR55353_i | diphosphate(3-) + (Z)-15-tetracosenoyl-CoA + AMP <=> CoA + ATP + nervonate | intracellular | 6.2.1.3 | MetaCyc_GJ7V_767_MONOMER | -
MNXR2041_i | diphosphate(3-) + AMP + octanoyl-CoA(4-) <=> CoA + ATP + octanoate | intracellular | 6.2.1.2, 6.2.1.3 | - | -
RXN66-480 | phytenate: C20H37O2 + ATP + CoA <=> phytenoyl-CoA: C41H68N7O17P3S + AMP + diphosphate(3-) | intracellular | - | MetaCyc_GJ7V_767_MONOMER | -
RXN66-484 | pristanate + CoA + ATP <=> pristanoyl-CoA + diphosphate(3-) + AMP | intracellular | - | - | -
MNXR22341_i | diphosphate(3-) + AMP + 3-[(3aS,4S,7aS)-7a-methyl-1,5-dioxo-octahydro-1H-inden-4-yl]propanoyl-CoA <=> CoA + ATP + 9,17-dioxo-1,2,3,4,10,19-hexanorandrostan-5-oate | intracellular | 6.2.1.3 | MetaCyc_GJ7V_767_MONOMER | -
MNXR62670_i | 2 H(+) + 3-oxocholest-4-en-26-oate + CoA + ATP <=> diphosphate(3-) + AMP + 3-oxocholest-4-en-26-oyl-CoA | intracellular | 6.2.1.3 | MetaCyc_GJ7V_767_MONOMER | -
MNXR57146_i: CTP:N-acylneuraminate cytidylyltransferase | diphosphate(3-) + CMP-N-acyl-beta-neuraminate <=> N-acylneuraminate + CTP(3-) | intracellular | 2.7.7.43 | MetaCyc_GJ7V_729_MONOMER or MetaCyc_GJ7V_735_MONOMER | -
MNXR63849_i | H(+) + diphosphate(3-) + CMP-N-acetyl-beta-neuraminate <=> CTP(3-) + N-acetylneuraminate | intracellular | 2.7.7.43 | MetaCyc_GJ7V_729_MONOMER or MetaCyc_GJ7V_735_MONOMER | -
MNXR61854_i | pyruvate + N-acetyl-alpha-D-mannosamine <=> N-acetylneuraminate | intracellular | 4.1.3.3 | MetaCyc_GJ7V_724_MONOMER | -
MNXR63932_i | H(+) + a 1,2-diacylglycerol-3-phosphate + CTP(3-) <=> diphosphate(3-) + a CDP-2,3,4-saturated-diacylglycerol | intracellular | 2.7.7.41 | MetaCyc_GJ7V_1016_MONOMER | -
MNXR3900_i | H2O + dATP <=> H(+) + diphosphate(3-) + dAMP | intracellular | 3.6.1.- | MetaCyc_GJ7V_530_MONOMER | -
MNXR63935_i | Dimethylallyl diphosphate + polynucleotide <=> diphosphate(3-) + a tRNA containing N6-dimethylallyladenosine | intracellular | 2.5.1.75 | MetaCyc_GJ7V_1125_MONOMER | -
MNXR62071_i | ATP + messenger RNA <=> diphosphate(3-) + messenger RNA | intracellular | 2.7.7.19 | MetaCyc_GJ7V_1063_MONOMER | -
MNXR4373_i: diphosphate phosphohydrolase | H(+) + 2 phosphate <=> diphosphate(3-) + H2O | intracellular | 3.6.1.1 | MetaCyc_GJ7V_1580_MONOMER | -
MNXR63945_i | H(+) + diphosphate(3-) + GTP <=> H(+) + guanosine 3'-diphosphate 5'-triphosphate + H2O | intracellular | 3.1.7.2 | MetaCyc_GJ7V_1523_MONOMER | -
MNXR20176_i | a biotinylated [BCCP monomer] + diphosphate(3-) + AMP <=> a [biotin-carboxyl-carrier protein monomer] + ATP + biotin | intracellular | 6.3.4.15 | MetaCyc_GJ7V_436_MONOMER | -
MNXR9934_i | H2O + 8-oxo-GTP <=> H(+) + diphosphate(3-) + 8-oxo-GMP | intracellular | 3.5.4.25, 3.6.1.-, 3.6.1.19, 3.6.1.55, 3.6.1.56 | - | -
MNXR21418_i | a carboxy-adenylated small subunit of molybdopterin synthase + diphosphate(3-) <=> a small subunit of molybdopterin synthase + ATP | intracellular | 2.7.7.80 | - | -
MNXR57496_i | H(+) + ascorbate + L-dehydroascorbate <=> 2 Ascorbate radical | intracellular | 1.11.1.11 | - | -
MNXR56782_i | 2 H2O + 2 Ascorbate radical <=> 2 H(+) + 2 ascorbate + hydrogen peroxide | intracellular | 1.11.1.11 | - | -
MNXR22154_i | H(+) + 2 ascorbate + hydrogen peroxide <=> ascorbate + 2 H2O + L-dehydroascorbate | intracellular | 1.11.1.11 | - | -
MNXR22392_i | H(+) + H2O + L-dehydroascorbate <=> dehydroascorbate (bicyclic form) | intracellular | - | - | -
MNXR22397_i | 3 H(+) + cyclic-2,3-O-oxalyl-L-threonate <=> dehydroascorbate (bicyclic form) | intracellular | - | - | -
MNXR22393_i | 3 H(+) + L-threonate + oxalate(2-) <=> hydrogen peroxide + dehydroascorbate (bicyclic form) | intracellular | - | - | -
MNXR22391_i | H(+) + 2,3-diketogulonate <=> dehydroascorbate (bicyclic form) | intracellular | - | - | -
MNXR15807_i: O3-acetyl-L-serine:thiosulfate 2-amino-2-carboxyethyltransferase (reducing, L-cysteine-forming) | H(+) + thioredoxin + trioxidosulfanidosulfate(1-) + O-acetyl-L-serine zwitterion <=> thioredoxin disulfide + acetate + L-cysteine zwitterion + HSO(3)(-) | intracellular | 2.5.1.47, 2.5.1.49, 4.2.99.8 | HS_0369 | -
MNXR1171_i: citrate oxaloacetate-lyase (forming acetate from the pro-S carboxymethyl group of citrate) | citrate <=> acetate + oxaloacetate | intracellular | 4.1.3.6 | HS_0960 | -
MNXR15376_i: O3-Acetyl-L-serine acetate-lyase (adding hydrogen sulfide) | 2 H(+) + acetate + L-selenocysteine zwitterion <=> H(+) + O-acetyl-L-serine zwitterion + hydrogen selenide | intracellular | 2.5.1.47 | MetaCyc_GJ7V_386_MONOMER | -
MNXR6776_i | oxaloacetate + phosphate <=> bicarbonate + phosphoenolpyruvate | intracellular | 4.1.1.31 | MetaCyc_GJ7V_1028_MONOMER | -
MNXR20175_i | H(+) + a carboxylated-biotinylated [BCCP dimer] + ADP + phosphate <=> ATP + bicarbonate + a biotinylated [BCCP dimer] | intracellular | 6.3.4.14 | MetaCyc_GJ7V_593_MONOMER | -
MNXR1067_i: R07641 | 2 H(+) + carbamoyl phosphate(2-) + 2 ADP + phosphate <=> NH4(+) + 2 ATP + bicarbonate | intracellular | 6.3.4.16, 6.3.5.5 | - | -
MNXR61852_i | H(+) + ADP + phosphate + malonyl-CoA <=> acetyl-CoA(4-) + ATP + bicarbonate | intracellular | 6.4.1.2 | MetaCyc_GJ7V_1545_MONOMER or MetaCyc_GJ7V_594_MONOMER or MetaCyc_GJ7V_914_MONOMER or MetaCyc_GJ7V_966_MONOMER | -
MNXR22346_i | H2O + 3-[(3aS,4S,5R,7aS)-5-hydroxy-7a-methyl-1-oxo-octahydro-1H-inden-4-yl]-3-oxopropanoyl-CoA <=> H(+) + 3-[(3aS,4S,5R,7aS)-5-hydroxy-7a-methyl-1-oxo-octahydro-1H-indene-4-carboxylate + acetyl-CoA(4-) | intracellular | 3.1.2.- | - | -
MNXR63875_i | a biotinylated [BCCP dimer] + malonyl-CoA <=> a carboxylated-biotinylated [BCCP dimer] + acetyl-CoA(4-) | intracellular | 6.4.1.2 | MetaCyc_GJ7V_1545_MONOMER or MetaCyc_GJ7V_594_MONOMER or MetaCyc_GJ7V_914_MONOMER or MetaCyc_GJ7V_966_MONOMER | -
MNXR24226_i | H(+) + NH4(+) <=> NH4(+) | intracellular | - | - | -
MNXR22800_i | 2 a biotinylated [BCCP monomer] <=> a biotinylated [BCCP dimer] | intracellular | - | - | -
MNXR61613_i | pyruvate + 3'-phospho-L-histidine <=> a [protein]-L-histidine + phosphoenolpyruvate | intracellular | 2.7.3.9 | MetaCyc_GJ7V_1138_MONOMER | -
MNXR62005_i | 3'-phospho-L-histidine + alpha-lactose <=> lactose 6-phosphate + a [protein]-L-histidine | intracellular | 2.7.1.69 | MetaCyc_GJ7V_454_MONOMER or MetaCyc_GJ7V_634_MONOMER or MetaCyc_GJ7V_635_MONOMER or MetaCyc_GJ7V_636_MONOMER or MetaCyc_GJ7V_706_MONOMER or MetaCyc_GJ7V_707_MONOMER or MetaCyc_GJ7V_1137_MONOMER or MetaCyc_GJ7V_1185_MONOMER or MetaCyc_GJ7V_1186_MONOMER or MetaCyc_GJ7V_1219_MONOMER or MetaCyc_GJ7V_1307_MONOMER | -
MNXR61950_i | H2O + a [protein]-L-histidine + D-fructofuranose 1-phosphate(2-) <=> keto-D-fructose + 3'-phospho-L-histidine | intracellular | 2.7.1.69 | MetaCyc_GJ7V_454_MONOMER or MetaCyc_GJ7V_634_MONOMER or MetaCyc_GJ7V_635_MONOMER or MetaCyc_GJ7V_636_MONOMER or MetaCyc_GJ7V_706_MONOMER or MetaCyc_GJ7V_707_MONOMER or MetaCyc_GJ7V_1137_MONOMER or MetaCyc_GJ7V_1185_MONOMER or MetaCyc_GJ7V_1186_MONOMER or MetaCyc_GJ7V_1219_MONOMER or MetaCyc_GJ7V_1307_MONOMER | -
MNXR61962_i | D-glucopyranose <=> keto-D-fructose | intracellular | 5.3.1.5 | MetaCyc_GJ7V_612_MONOMER | -
MNXR61610_i | sucrose + 3'-phospho-L-histidine <=> a [protein]-L-histidine + sugar phosphate | intracellular | 2.7.1.69 | MetaCyc_GJ7V_454_MONOMER or MetaCyc_GJ7V_634_MONOMER or MetaCyc_GJ7V_635_MONOMER or MetaCyc_GJ7V_636_MONOMER or MetaCyc_GJ7V_706_MONOMER or MetaCyc_GJ7V_707_MONOMER or MetaCyc_GJ7V_1137_MONOMER or MetaCyc_GJ7V_1185_MONOMER or MetaCyc_GJ7V_1186_MONOMER or MetaCyc_GJ7V_1219_MONOMER or MetaCyc_GJ7V_1307_MONOMER | -
MNXR15065_i: R02508 | H(+) + succinate(2-) + cystathionine <=> L-cysteine zwitterion + O-succinyl-L-homoserinate(1-) | intracellular | 2.5.1.48 | HS_1345 | -
MNXR21031_i | (5-hydroxyindol-3-yl)acetaldehyde + L-cysteine zwitterion <=> 5-hydroxyindole thiazolidine carboxylate + H2O | intracellular | - | - | -
MNXR49832_i | L-cysteine zwitterion + a [ThiI sulfur-carrier protein]-L-cysteine <=> a [ThiI sulfur-carrier protein]-S-sulfanylcysteine + L-alanine zwitterion | intracellular | 2.8.1.7 | MetaCyc_GJ7V_295_MONOMER or MetaCyc_GJ7V_1001_MONOMER | -
MNXR24016_i | a ThiI sulfur-carrier protein + AMP + a thiocarboxy-adenylated-[ThiS-Protein] <=> a [ThiI sulfur-carrier protein]-S-sulfanylcysteine + a carboxy-adenylated-[ThiS sulfur-carrier protein] | intracellular | - | - | -
MNXR62633_i | H(+) + L-cysteine zwitterion + a sulfur acceptor <=> L-alanine zwitterion + S-sulfanyl-[acceptor] | intracellular | 2.8.1.7 | MetaCyc_GJ7V_295_MONOMER or MetaCyc_GJ7V_1001_MONOMER | -
MNXR61980_i | CoA + O-succinyl-L-homoserinate(1-) <=> L-homoserine zwitterion + succinyl-CoA | intracellular | 2.3.1.46 | - | -
MNXR64196_i | H2O + (S)-2,3,4,5-tetrahydrodipicolinate(2-) + succinyl-CoA <=> CoA + L-2-succinylamino-6-oxoheptanedioate(3-) | intracellular | 2.3.1.117 | MetaCyc_GJ7V_817_MONOMER | -
MNXR64187_i | ADP + phosphate + succinyl-CoA <=> CoA + succinate(2-) + ATP | intracellular | 6.2.1.5 | MetaCyc_GJ7V_990_MONOMER or MetaCyc_GJ7V_991_MONOMER | -
MNXR52112_i | succinate(2-) + a menaquinone <=> a menaquinol + fumarate(2-) | intracellular | 1.3.5.4 | MetaCyc_GJ7V_1333_MONOMER | -
MNXR63934_i | protoporphyrinogen(2-) + 3 a menaquinone <=> 3 a menaquinol + Protoporphyrin | intracellular | 1.3.5.3 | MetaCyc_GJ7V_1650_MONOMER | -
MNXR52433_i | H2O + trimethylamine + a menaquinone <=> H(+) + a menaquinol + trimethylamine N-oxide | intracellular | 1.7.2.3 | MetaCyc_GJ7V_838_MONOMER | -
MNXR22505_i | L-canavanine + fumarate(2-) <=> canavaninosuccinate | intracellular | 4.3.2.1 | MetaCyc_GJ7V_721_MONOMER | -
MNXR23192_i | H(+) + HSO(3)(-) <=> HSO(3)(-) | intracellular | - | - | -
MNXR7457_i: 2'-Deoxyribonucleoside diphosphate:oxidized-thioredoxin 2'-oxidoreductase | thioredoxin + ribonucleoside diphosphate <=> thioredoxin disulfide + H2O + 2'-deoxyribonucleoside diphosphate | intracellular | 1.17.4.1 | MetaCyc_GJ7V_995_MONOMER or MetaCyc_GJ7V_1238_MONOMER | -
MNXR63926_i | thioredoxin + alkyl hydroperoxide <=> thioredoxin disulfide + H2O + a primary alcohol | intracellular | 1.11.1.15 | MetaCyc_GJ7V_38_MONOMER | -
MNXR61891_i | acceptor beta-D-glucuronoside + H2O <=> a primary alcohol + D-glucuronate | intracellular | 3.2.1.31 | MetaCyc_GJ7V_1386_MONOMER | -
MNXR61450_i | [protein]-disulfide + H2O + a primary alcohol <=> alkyl hydroperoxide + 2 peptidyl-cysteine | intracellular | 1.11.1.15 | MetaCyc_GJ7V_38_MONOMER | -
MNXR61487_i | a DNA containing 6-O-methylguanine + peptidyl-cysteine <=> DNA (without 6-O-methylguanine) + a protein-S-methyl-L-cysteine | intracellular | 2.1.1.63 | MetaCyc_GJ7V_1620_MONOMER | -
MNXR59196_i: Glycerophosphodiester glycerophosphohydrolase | H2O + glycerol 1-phosphodiester <=> H(+) + sn-glycerol 3-phosphate(2-) + a primary alcohol | intracellular | 3.1.4.46 | MetaCyc_GJ7V_533_MONOMER | -
MNXR56524_i: alpha-L-fucoside fucohydrolase | H2O + alpha-L-fucoside <=> L-fucose + a primary alcohol | intracellular | 3.2.1.51 | MetaCyc_GJ7V_452_MONOMER | -
MNXR63856_i | sn-glycerol 1-phosphate(2-) + a diacylglycerol prolipoprotein <=> a prolipoprotein + sn-glycerol 3-phosphate(2-) | intracellular | - | MetaCyc_GJ7V_1701_MONOMER | -
MNXR61799_i | a prolipoprotein + H2O <=> a cleaved lipoprotein signal peptide + lipoprotein | intracellular | 3.4.23.36 | MetaCyc_GJ7V_191_MONOMER | -
MNXR62064_i | an MDO-6-(glycerophospho)-D-glucose + 1,2-diacyl-sn-glycerol <=> an MDO-O-glucose + sn-glycerol 3-phosphate(2-) | intracellular | 2.7.8.20 | MetaCyc_GJ7V_245_MONOMER | -
MNXR20623_i | an MDO-6-(glycerophospho)-D-glucose + an MDO-O-glucose <=> an MDO-6-(glycerophospho)-D-glucose + an MDO-O-glucose | intracellular | 2.7.8.21 | MetaCyc_GJ7V_245_MONOMER | -
MNXR61965_i | keto-D-fructuronate <=> D-glucuronate | intracellular | 5.3.1.12 | MetaCyc_GJ7V_1683_MONOMER | -
MNXR7456_i: 2'-Deoxyribonucleoside triphosphate:oxydized-thioredoxin 2'-oxidoreductase | thioredoxin + ribonucleoside triphosphate <=> thioredoxin disulfide + H2O + 2'-deoxyribonucleoside triphosphate | intracellular | 1.17.4.2 | MetaCyc_GJ7V_1534_MONOMER or MetaCyc_GJ7V_1535_MONOMER | -
MNXR64198_i | thioredoxin <=> thioredoxin disulfide + 2 e(-) | intracellular | - | - | -